KBase model GCF_000092905.1: Transport, Inner Membrane
Organism: Kyrpidia tusciae DSM 2912
12 reactions and 33 genes.
The model file names no subsystems; reactions are grouped by the subsystem or pathway that their identifiers have in BiGG, VMH, KEGG or MetaCyc, so a group may be only a fragment of its pathway.

1. Cob(1)alamin transport via ABC system (rxn10147_c0), EC 3.6.3.33
   H2O [cytosol] + ATP [cytosol] + Cbl [extracellular space] -> ADP [cytosol] + Phosphate [cytosol] + H+ [cytosol] + Cbl [cytosol]
   Genes: BTUS_RS12300 and BTUS_RS12295

2. ATP phosphohydrolase (glycerol-3-phosphate-importing) (rxn05158_c0), EC 3.6.3.20, 7.6.2.j
   H2O [cytosol] + ATP [cytosol] + Glycerol-3-phosphate [extracellular space] -> ADP [cytosol] + Phosphate [cytosol] + H+ [cytosol] + Glycerol-3-phosphate [cytosol]
   Genes: BTUS_RS10535 or BTUS_RS17205

3. nonpolar-amino-acid-transporting ATPase (rxn05161_c0), EC 3.6.3.22
   H2O [cytosol] + ATP [cytosol] + L-Leucine [extracellular space] -> ADP [cytosol] + Phosphate [cytosol] + H+ [cytosol] + L-Leucine [cytosol]
   Genes: (BTUS_RS15285 and BTUS_RS08510 and BTUS_RS07870 and BTUS_RS08120 and BTUS_RS06880) or (BTUS_RS07850 and BTUS_RS08490 and BTUS_RS08105 and BTUS_RS15275 and BTUS_RS06860) or (BTUS_RS15280 and BTUS_RS07860 and BTUS_RS06870 and BTUS_RS08500) or (BTUS_RS15290 and BTUS_RS06875 and BTUS_RS08505 and BTUS_RS07865) or (BTUS_RS06865 and BTUS_RS08110 and BTUS_RS07855 and BTUS_RS15295 and BTUS_RS08495)

4. nonpolar-amino-acid-transporting ATPase (rxn05219_c0), EC 3.6.3.22
   H2O [cytosol] + ATP [cytosol] + L-Methionine [extracellular space] -> ADP [cytosol] + Phosphate [cytosol] + L-Methionine [cytosol] + H+ [cytosol]
   Genes: BTUS_RS09905 and BTUS_RS09900

5. spermidine transport via ABC system (rxn05175_c0), EC 3.6.3.31
   H2O [cytosol] + ATP [cytosol] + Spermidine [extracellular space] -> ADP [cytosol] + Phosphate [cytosol] + H+ [cytosol] + Spermidine [cytosol]
   Genes: BTUS_RS16355

6. D-methionine transport via ABC system (rxn05183_c0), EC 7.4.2.j
   H2O [cytosol] + ATP [cytosol] + D-Methionine [extracellular space] -> ADP [cytosol] + Phosphate [cytosol] + H+ [cytosol] + D-Methionine [cytosol]
   Genes: BTUS_RS09905 and BTUS_RS09900

7. putrescine transport via ABC system (rxn05163_c0), EC 3.6.3.31
   H2O [cytosol] + ATP [cytosol] + Putrescine [extracellular space] -> ADP [cytosol] + Phosphate [cytosol] + H+ [cytosol] + Putrescine [cytosol]
   Genes: BTUS_RS16355

8. manganese transport in via proton symport (rxn05618_c0), EC 2.A.55.-.-
   Mn2+ [extracellular space] + H+ [extracellular space] -> Mn2+ [cytosol] + H+ [cytosol]
   Genes: BTUS_RS12395

9. nonpolar-amino-acid-transporting ATPase (rxn05179_c0), EC 3.6.3.22
   H2O [cytosol] + ATP [cytosol] + L-Isoleucine [extracellular space] -> ADP [cytosol] + Phosphate [cytosol] + H+ [cytosol] + L-Isoleucine [cytosol]
   Genes: (BTUS_RS15285 and BTUS_RS08510 and BTUS_RS07870 and BTUS_RS08120 and BTUS_RS06880) or (BTUS_RS07850 and BTUS_RS08490 and BTUS_RS08105 and BTUS_RS15275 and BTUS_RS06860) or (BTUS_RS15280 and BTUS_RS07860 and BTUS_RS06870 and BTUS_RS08500) or (BTUS_RS15290 and BTUS_RS06875 and BTUS_RS08505 and BTUS_RS07865) or (BTUS_RS06865 and BTUS_RS08110 and BTUS_RS07855 and BTUS_RS15295 and BTUS_RS08495)

10. ATP phosphohydrolase (polar-amino-acid-importing) (rxn05155_c0), EC 3.6.3.21, 7.4.2.1
   H2O [cytosol] + ATP [cytosol] + L-Glutamine [extracellular space] -> ADP [cytosol] + Phosphate [cytosol] + L-Glutamine [cytosol] + H+ [cytosol]
   Genes: BTUS_RS14105 and BTUS_RS00615

11. nonpolar-amino-acid-transporting ATPase (rxn05168_c0), EC 3.6.3.22
   H2O [cytosol] + ATP [cytosol] + L-Valine [extracellular space] -> ADP [cytosol] + Phosphate [cytosol] + H+ [cytosol] + L-Valine [cytosol]
   Genes: (BTUS_RS15285 and BTUS_RS08510 and BTUS_RS07870 and BTUS_RS08120 and BTUS_RS06880) or (BTUS_RS07850 and BTUS_RS08490 and BTUS_RS08105 and BTUS_RS15275 and BTUS_RS06860) or (BTUS_RS15280 and BTUS_RS07860 and BTUS_RS06870 and BTUS_RS08500) or (BTUS_RS15290 and BTUS_RS08505 and BTUS_RS07865 and BTUS_RS06875) or (BTUS_RS06865 and BTUS_RS08110 and BTUS_RS07855 and BTUS_RS15295 and BTUS_RS08495)

12. D-glucose transport via PEP:Pyr PTS (rxn05226_c0)
   D-Glucose [extracellular space] + Phosphoenolpyruvate [cytosol] -> Pyruvate [cytosol] + D-glucose-6-phosphate [cytosol]

Genes: BTUS_RS12300, BTUS_RS12295, BTUS_RS10535, BTUS_RS17205, BTUS_RS15285, BTUS_RS08510, BTUS_RS07870, BTUS_RS08120, BTUS_RS06880, BTUS_RS07850, BTUS_RS08490, BTUS_RS08105, BTUS_RS15275, BTUS_RS06860, BTUS_RS15280, BTUS_RS07860, BTUS_RS06870, BTUS_RS08500, BTUS_RS15290, BTUS_RS06875, BTUS_RS08505, BTUS_RS07865, BTUS_RS06865, BTUS_RS08110, BTUS_RS07855, BTUS_RS15295, BTUS_RS08495, BTUS_RS09905, BTUS_RS09900, BTUS_RS16355, BTUS_RS12395, BTUS_RS14105, BTUS_RS00615